Tepidimicrobiaceae_MAG_04_testmultiplegenomes (TheMEMOLab/SalmonMicrobialGenomeAtlas_SMGA): Methionine and cysteine metabolism
Organism: an organism or community that the file does not name
12 reactions and 15 genes.

reaction | equation | compartment | EC | gene rule | PMID
AHC: Adenosylhomocysteinase | S-Adenosyl-L-homocysteine + H2O <=> Adenosine + L-homocysteine | cytosol | - | - | -
METSr: 5-MethyltetrahydrofolateL-homocysteine S-methyltransferase | 5-Methyltetrahydrofolate + L-homocysteine <=> H+ + L-methionine + 5,6,7,8-Tetrahydrofolate | cytosol | - | Tepidimicrobiaceae_MAG_04__testmultiplegenomes.RAST.CDS.1412 or Tepidimicrobiaceae_MAG_04__testmultiplegenomes.RAST.CDS.1413 | -
METAT: Methionine Adenosyltransferase | ATP + H2O + L-methionine => S-Adenosyl-L-methionine + phosphate + Diphosphate | cytosol | 2.5.1.6 | Tepidimicrobiaceae_MAG_04__testmultiplegenomes.RAST.CDS.1159 | -
METSOXR1r: L-methionine-S-oxide reductase, reversible | L-Methionine Sulfoxide + Reduced thioredoxin <=> H2O + L-methionine + Oxidized thioredoxin | cytosol | - | Tepidimicrobiaceae_MAG_04__testmultiplegenomes.RAST.CDS.1919 or (Tepidimicrobiaceae_MAG_04__testmultiplegenomes.RAST.CDS.1890 or Tepidimicrobiaceae_MAG_04__testmultiplegenomes.RAST.CDS.1967) | -
CYSS3r: cysteine synthase (Thiosulfate) | O-Acetyl-L-serine + Reduced thioredoxin + thiosulfate(2-) <=> Acetate + L-cysteine + H+ + Sulfite + Oxidized thioredoxin | cytosol | - | Tepidimicrobiaceae_MAG_04__testmultiplegenomes.RAST.CDS.1788 | -
CYSTA: Cysteine Transaminase | 2-Oxoglutarate + L-cysteine <=> L-glutamate + 3-mercaptopyruvate | cytosol | 2.6.1.1, 2.6.1.3 | Tepidimicrobiaceae_MAG_04__testmultiplegenomes.RAST.CDS.1979 or Tepidimicrobiaceae_MAG_04__testmultiplegenomes.RAST.CDS.407 or Tepidimicrobiaceae_MAG_04__testmultiplegenomes.RAST.CDS.522 | -
METSOXR2: L-methionine-R-sulfoxide reductase | L-methionine-R-sulfoxide + Reduced thioredoxin => H2O + L-methionine + Oxidized thioredoxin | cytosol | 1.8.4.14 | Tepidimicrobiaceae_MAG_04__testmultiplegenomes.RAST.CDS.1890 or Tepidimicrobiaceae_MAG_04__testmultiplegenomes.RAST.CDS.1967 | -
RE3009C | Phosphoadenosine phosphosulfate + Reduced thioredoxin => 2 H+ + adenosine 3,5-bismonophosphate(4-) + Sulfite + Oxidized thioredoxin | cytosol | - | Tepidimicrobiaceae_MAG_04__testmultiplegenomes.RAST.CDS.1869 | -
RHCCE: S-ribosylhomocysteine cleavage enzyme | S-Ribosyl-L-homocysteine => 4,5-dihydroxy-2,3-pentanedione + L-homocysteine | cytosol | 4.4.1.21 | Tepidimicrobiaceae_MAG_04__testmultiplegenomes.RAST.CDS.1414 | -
SERATi: Serine acetyltransferase (EC 2.3.1.30) | Acetyl-CoA + L-serine => O-Acetyl-L-serine + CoA | cytosol | - | Tepidimicrobiaceae_MAG_04__testmultiplegenomes.RAST.CDS.1789 | -
CYSS: cysteine synthase | O-Acetyl-L-serine + Hydrogen sulfide => Acetate + L-cysteine + H+ | cytosol | 2.5.1.47, 2.5.1.65 | Tepidimicrobiaceae_MAG_04__testmultiplegenomes.RAST.CDS.1788 | -
r0060: L-Serine Ammonia-Lyase Ec:4.3.1.17 | L-serine => Ammonium + Pyruvate | cytosol | - | Tepidimicrobiaceae_MAG_04__testmultiplegenomes.RAST.CDS.2115 and Tepidimicrobiaceae_MAG_04__testmultiplegenomes.RAST.CDS.2116 | -

Genes: Tepidimicrobiaceae_MAG_04__testmultiplegenomes.RAST.CDS.1788, Tepidimicrobiaceae_MAG_04__testmultiplegenomes.RAST.CDS.1979, Tepidimicrobiaceae_MAG_04__testmultiplegenomes.RAST.CDS.407, Tepidimicrobiaceae_MAG_04__testmultiplegenomes.RAST.CDS.522, Tepidimicrobiaceae_MAG_04__testmultiplegenomes.RAST.CDS.1159, Tepidimicrobiaceae_MAG_04__testmultiplegenomes.RAST.CDS.1919, Tepidimicrobiaceae_MAG_04__testmultiplegenomes.RAST.CDS.1890, Tepidimicrobiaceae_MAG_04__testmultiplegenomes.RAST.CDS.1967, Tepidimicrobiaceae_MAG_04__testmultiplegenomes.RAST.CDS.1412, Tepidimicrobiaceae_MAG_04__testmultiplegenomes.RAST.CDS.1413, Tepidimicrobiaceae_MAG_04__testmultiplegenomes.RAST.CDS.1869, Tepidimicrobiaceae_MAG_04__testmultiplegenomes.RAST.CDS.1414, Tepidimicrobiaceae_MAG_04__testmultiplegenomes.RAST.CDS.1789, Tepidimicrobiaceae_MAG_04__testmultiplegenomes.RAST.CDS.2115, Tepidimicrobiaceae_MAG_04__testmultiplegenomes.RAST.CDS.2116